Purine synthesis in Streptococcus agalactiae GB00264
Subsystem of AGORA2 Streptococcus agalactiae GB00264, a genome-scale metabolic model of Streptococcus agalactiae GB00264, version 2.01. It holds 11 reactions and 11 genes.

reaction | equation | compartment | EC | gene rule | PMID
ADSL1r: adenylsuccinate lyase | N6-(1,2-Dicarboxyethyl)-AMP <=> AMP + Fumarate | cytosol | 4.3.2.2 | (SAG0322_RS114645 or WP_000572890.1) or (SAG0322_RS114645 or WP_000572890.1) | -
ADSL2r: adenylosuccinate lyase | (S)-2-[5-Amino-1-(5-phospho-D-ribosyl)imidazole-4-carboxamido]succinate <=> 5-Amino-1-(5-Phospho-D-ribosyl)imidazole-4-carboxamide + Fumarate | cytosol | 4.3.2.2 | (WP_000572890.1 or SAG0322_RS114645) or (SAG0322_RS114645 or WP_000572890.1) | -
AICART: Phosphoribosylaminoimidazolecarboxamide Formyltransferase | 10-Formyltetrahydrofolate + 5-Amino-1-(5-Phospho-D-ribosyl)imidazole-4-carboxamide <=> 5-Formamido-1-(5-phospho-D-ribosyl)imidazole-4-carboxamide + 5,6,7,8-Tetrahydrofolate | cytosol | 2.1.2.3 | 1154913.3.1301_12.peg | -
IMPC: IMP Cyclohydrolase | H2O + IMP <=> 5-Formamido-1-(5-phospho-D-ribosyl)imidazole-4-carboxamide | cytosol | 2.1.2.3, 3.5.4.10 | 1154913.3.1301_12.peg | -
GLUPRT: Glutamine Phosphoribosyldiphosphate Amidotransferase | L-glutamine + H2O + 5-Phospho-alpha-D-ribose 1-diphosphate => L-glutamate + Diphosphate + 5-Phospho-beta-D-ribosylamine | cytosol | 2.4.2.14 | 1154913.3.1305.peg | -
PRAGS: phosphoribosylglycinamide synthetase | ATP + Glycine + 5-Phospho-beta-D-ribosylamine => ADP + N1-(5-Phospho-D-ribosyl)glycinamide + H+ + phosphate | cytosol | 6.3.4.13 | 1154913.3.1288.peg | -
GARFTi: phosphoribosylglycinamide formyltransferase, irreversible | 10-Formyltetrahydrofolate + N1-(5-Phospho-D-ribosyl)glycinamide => N2-Formyl-N1-(5-phospho-D-ribosyl)glycinamide + H+ + 5,6,7,8-Tetrahydrofolate | cytosol | 2.1.2.2 | 1154913.3.1303_3.peg | -
PRFGS: Phosphoribosylformylglycinamidine Synthase | ATP + N2-Formyl-N1-(5-phospho-D-ribosyl)glycinamide + L-glutamine + H2O => ADP + 2-(Formamido)-N1-(5-phospho-D-ribosyl)acetamidine + L-glutamate + H+ + phosphate | cytosol | 6.3.5.3 | 1154913.3.1306_5_6.peg or 1154913.3.1306_5_6.peg | -
PRAIS: phosphoribosylaminoimidazole synthase | ATP + 2-(Formamido)-N1-(5-phospho-D-ribosyl)acetamidine => ADP + 5-amino-1-(5-phospho-D-ribosyl)imidazole + 2 H+ + phosphate | cytosol | 6.3.3.1 | 1154913.3.1304_8.peg | -
AIRC4: Phosphoribosylaminoimidazole carboxylase | 5-amino-1-(5-phospho-D-ribosyl)imidazole + ATP + Bicarbonate => 5-amino-1-(5-phospho-D-ribosyl)imidazole-4-carboxylate + ADP + H+ + phosphate | cytosol | 4.1.1.21 | 1154913.3.1286_15.peg or 1154913.3.1287_22.peg | -
PRASCSi: phosphoribosylaminoimidazolesuccinocarboxamide synthase | 5-amino-1-(5-phospho-D-ribosyl)imidazole-4-carboxylate + L-aspartate + ATP => (S)-2-[5-Amino-1-(5-phospho-D-ribosyl)imidazole-4-carboxamido]succinate + ADP + H+ + phosphate | cytosol | 6.3.2.6 | 1154913.3.1307_10.peg | -

Genes: SAG0322_RS114645, WP_000572890.1, 1154913.3.1301_12.peg, 1154913.3.1286_15.peg, 1154913.3.1287_22.peg, 1154913.3.1303_3.peg, 1154913.3.1305.peg, 1154913.3.1288.peg, 1154913.3.1304_8.peg, 1154913.3.1307_10.peg, 1154913.3.1306_5_6.peg